Ubiquinone and other terpenoid-quinone biosynthesis in Pseudomonas stutzeri TS44
Subsystem of AGORA2 Pseudomonas stutzeri TS44, a genome-scale metabolic model of Pseudomonas stutzeri TS44, version 2.01. It holds 20 reactions and 10 genes.
Reactions are grouped by the subsystem they have in other AGORA2 strains.

1. oxidoreductase (2OMMBOX), EC 1.14.13.-
   2-Octaprenyl-3-methyl-6-methoxy-1,4-benzoquinone + NADPH + O2 → H2O + NADP+ + 2-Octaprenyl-3-methyl-5-hydroxy-6-methoxy-1,4-benzoquinone  (cytoplasm)
   Genes: 477228.3.3051_16.peg or 477228.3.711_16.peg

2. 3-demethylubiquinone-9 3-o-methyltransferase (DMQMT2), EC 2.1.1.64
   S-Adenosyl-L-methionine + 2-Octaprenyl-3-methyl-5-hydroxy-6-methoxy-1,4-benzoquinone ⇌ S-Adenosyl-L-homocysteine + Ubiquinone-8  (cytoplasm)
   Genes: 477228.3.1532_10.peg or 477228.3.3353_11.peg or 477228.3.3353_11.peg

3. S-adenosylmethione:2-demthylmenaquinone methyltransferase (menaquinone 8) (AMMQT8r)
   2-Demethylmenaquinone 8 + S-Adenosyl-L-methionine ⇌ S-Adenosyl-L-homocysteine + H+ + Menaquinone 8  (cytoplasm)
   Genes: 477228.3.617.peg

4. Chorismate pyruvate lyase (CHRPL), EC 4.1.3.40
   chorismate → 4-hydroxybenzoate + Pyruvate  (cytoplasm)
   Genes: 477228.3.513_1.peg

5. Hydroxybenzoate octaprenyltransferase (HBZOPT), EC 2.5.1.39
   4-hydroxybenzoate + all-trans-Octaprenyl diphosphate → 3-Octaprenyl-4-hydroxybenzoate + Diphosphate  (cytoplasm)
   Genes: 477228.3.514_5.peg

6. Octaprenyl-hydroxybenzoate decarboxylase (OPHBDC), EC 4.1.1.-
   3-Octaprenyl-4-hydroxybenzoate + H+ → 2-Octaprenylphenol + CO2  (cytoplasm)
   Genes: 477228.3.50_6.peg

7. 2-Octaprenylphenol hydroxylase (anaerobic) (OPHHX3)
   2-Octaprenylphenol + 2 ATP + 3 H2O + NAD+ → 2-Octaprenyl-6-hydroxyphenol + 2 ADP + 3 H+ + NADH + 2 phosphate  (cytoplasm)

8. 2-octaprenyl-6-hydroxyphenol methylase (OHPHM), EC 2.1.1.222, 2.1.1.64
   2-Octaprenyl-6-hydroxyphenol + S-Adenosyl-L-methionine → 2-Octaprenyl-6-methoxyphenol + S-Adenosyl-L-homocysteine + H+  (cytoplasm)
   Genes: 477228.3.1532_10.peg or 477228.3.3353_11.peg or 477228.3.3353_11.peg

9. 2-octaprenyl-6-methoxyphenol hydroxylase (2OMPHH), EC 1.14.13.-
   2-Octaprenyl-6-methoxyphenol + O2 → 2-Octaprenyl-6-methoxy-1,4-benzoquinone + H2O  (cytoplasm)
   Genes: 477228.3.712.peg

10. 2-octaprenyl-6-methoxyphenol hydroxylase (anaerobic) (OMPHHX3), EC 1.14.13.-
   2-Octaprenyl-6-methoxyphenol + 2 ATP + 3 H2O + NAD+ → 2-Octaprenyl-6-methoxy-1,4-benzoquinol + 2 ADP + 3 H+ + NADH + 2 phosphate  (cytoplasm)

11. 2-Octaprenyl-6-methoxy-benzoquinol methylase (OMBZLM), EC 2.1.1.201
   2-Octaprenyl-6-methoxy-1,4-benzoquinol + S-Adenosyl-L-methionine → 2-Octaprenyl-3-methyl-6-methoxy- 1,4-benzoquinol + S-Adenosyl-L-homocysteine + H+  (cytoplasm)

12. 2-Octaprenyl-3-methyl-6-methoxy-1,4-benzoquinol hydroxylase (anaerobic) (OMMBLHX3), EC 1.14.13.-
   2-Octaprenyl-3-methyl-6-methoxy- 1,4-benzoquinol + 2 ATP + 3 H2O + NAD+ → 2-Octaprenyl-3-methyl-5-hydroxy-6-methoxy-1,4-benzoquinol + 2 ADP + 3 H+ + NADH + 2 phosphate  (cytoplasm)

13. 3-Dimethylubiquinonol 3-methyltransferase (DMQMT), EC 2.1.1.64
   2-Octaprenyl-3-methyl-5-hydroxy-6-methoxy-1,4-benzoquinol + S-Adenosyl-L-methionine → S-Adenosyl-L-homocysteine + H+ + Ubiquinol-8  (cytoplasm)

14. 2 succinyl 6 hydroxy 2 4 cyclohexadiene 1 carboxylate synthase (2S6HCC), EC 4.2.99.20, 2.2.1.9
   2-Oxoglutarate + H+ + Isochorismate ⇌ 2-Succinyl-6-hydroxy-2,4-cyclohexadiene-1-carboxylate + CO2 + Pyruvate  (cytoplasm)

15. O-succinylbenzoate-CoA synthase (SUCBZS), EC 4.2.1.-
   2-Succinyl-6-hydroxy-2,4-cyclohexadiene-1-carboxylate → H2O + o-Succinylbenzoate  (cytoplasm)

16. o-succinylbenzoate-CoA ligase (SUCBZL), EC 6.2.1.26
   ATP + CoA + o-Succinylbenzoate → AMP + Diphosphate + O-Succinylbenzoyl-CoA  (cytoplasm)

17. naphthoate synthase (NPHS), EC 4.1.3.36
   O-Succinylbenzoyl-CoA → CoA + 1,4-Dihydroxy-2-naphthoate  (cytoplasm)

18. 1,4-dihydroxy-2-naphthoate octaprenyltransferase (DHNAOT4), EC 2.5.1.74
   1,4-Dihydroxy-2-naphthoate + H+ + all-trans-Octaprenyl diphosphate → 2-Demethylmenaquinol 8 + CO2 + Diphosphate  (cytoplasm)

19. S-adenosylmethione:2-demthylmenaquinole methyltransferase (menaquinone 8) (AMMQLT8), EC 2.1.1.163
   2-Demethylmenaquinol 8 + S-Adenosyl-L-methionine → S-Adenosyl-L-homocysteine + H+ + Menaquinol 8  (cytoplasm)

20. isochorismate synthase (ICHORS), EC 5.4.99.6
   chorismate ⇌ Isochorismate  (cytoplasm)
   Genes: YO5_RS08295